AGORA2 Salmonella enterica subsp enterica serovar Paratyphi A str GXS2268: Sulfur metabolism
Organism: Salmonella enterica subsp enterica serovar Paratyphi A str GXS2268
6 reactions and 8 genes.

1. Adenosine phosphosulfate reductase (Menaquinol) (APSRmq), EC 1.8.4.8
   Menaquinol 8 + Phosphoadenosine phosphosulfate → 2 H+ + Menaquinone 8 + adenosine 3,5-bismonophosphate(4-) + Sulfite  (cytosol)
   Genes: 1072568.3.2922_12.peg

2. sulfite reductase (NADPH2) (SULRi), EC 1.8.1.2
   5 H+ + 3 NADPH + Sulfite → 3 H2O + Hydrogen sulfide + 3 NADP+  (cytosol)
   Genes: 1072568.3.2923_14.peg or 1072568.3.2924_15.peg

3. Thiosulfate Sulfurtransferase (THSFST), EC 2.8.1.1
   hydrogen cyanide + thiosulfate(2-) ⇌ H+ + Sulfite + thiocyanate  (cytosol)
   Genes: GXSPA_RS22135

4. Sulfate adenyltransferase (SADT2), EC 2.7.7.4
   ATP + GTP + H2O + sulfate → 5-adenylyl sulfate(2-) + GDP + phosphate + Diphosphate  (cytosol)
   Genes: GXSPA_RS19450 and GXSPA_RS19445

5. AMP,sulfite:thioredoxin-disulfide oxidoreductase(adenosine-5-phosphosulfate-forming) (PAAMOR), EC 1.8.4.10
   H2O + Phosphoadenosine phosphosulfate + Reduced thioredoxin → AMP + 2 H+ + phosphate + Sulfite + Oxidized thioredoxin  (cytosol)
   Genes: GXSPA_RS19490 and unknown gene

6. Thioredoxin reductase (EC 1.8.1.9) (TRDRr)
   H+ + NADPH + Oxidized thioredoxin ⇌ NADP+ + Reduced thioredoxin  (cytosol)
   Genes: GXSPA_RS15080